Cardiolipin Biosynthesis CL(18:1(9Z)/22:5(4Z,7Z,10Z,13Z,16Z)/22:5(4Z,7Z,10Z,13Z,16Z)/20:4(5Z,8Z,11Z,14Z)) (SMP0029181, PW030058)

Organism: Homo sapiens
Category: Metabolic

Reactions
1. NADH + Dihydroxyacetone phosphate + Hydrogen Ion => NAD + Glycerol 3-phosphate; catalysed by Glycerol-3-phosphate dehydrogenase [NAD(+)], cytoplasmic (GPD1)
2. Oleoyl-CoA + Glycerol 3-phosphate => Coenzyme A + LPA(18:1(9Z)/0:0); catalysed by Glycerol-3-phosphate acyltransferase 1, mitochondrial (GPAM)
3. Osbondoyl-CoA + LPA(18:1(9Z)/0:0) => Coenzyme A + PA(18:1(9Z)/22:5(4Z,7Z,10Z,13Z,16Z)); catalysed by 1-acyl-sn-glycerol-3-phosphate acyltransferase epsilon (AGPAT5)
4. Cytidine triphosphate + PA(18:1(9Z)/22:5(4Z,7Z,10Z,13Z,16Z)) => CDP-DG(18:1(9Z)/22:5(4Z,7Z,10Z,13Z,16Z)) + Pyrophosphate; catalysed by Phosphatidate cytidylyltransferase 2 (CDS2); EC 2.7.7.41
5. CDP-DG(18:1(9Z)/22:5(4Z,7Z,10Z,13Z,16Z)) + Glycerol 3-phosphate => Cytidine monophosphate + PGP(18:1(9Z)/22:5(4Z,7Z,10Z,13Z,16Z)); catalysed by CDP-diacylglycerol--glycerol-3-phosphate 3-phosphatidyltransferase, mitochondrial (PGS1); EC 2.7.8.5
6. Water + PGP(18:1(9Z)/22:5(4Z,7Z,10Z,13Z,16Z)) => PG(18:1(9Z)/22:5(4Z,7Z,10Z,13Z,16Z)) + Phosphate; catalysed by Phosphatidylglycerophosphatase and protein-tyrosine phosphatase 1 (PTPMT1)
7. CDP-DG(22:5(4Z,7Z,10Z,13Z,16Z)/20:4(5Z,8Z,11Z,14Z)) + PG(18:1(9Z)/22:5(4Z,7Z,10Z,13Z,16Z)) => Cytidine monophosphate + CL(18:1(9Z)/22:5(4Z,7Z,10Z,13Z,16Z)/22:5(4Z,7Z,10Z,13Z,16Z)/20:4(5Z,8Z,11Z,14Z)); catalysed by Cardiolipin synthase (CRLS1)

Linked pathways
Glycolysis via Dihydroxyacetone phosphate

Proteins
Phosphatidate cytidylyltransferase 2 (CDS2, O95674); Cardiolipin synthase (CRLS1, Q9UJA2); CDP-diacylglycerol--glycerol-3-phosphate 3-phosphatidyltransferase, mitochondrial (PGS1, Q32NB8); Glycerol-3-phosphate acyltransferase 1, mitochondrial (GPAM, Q9HCL2); Glycerol-3-phosphate dehydrogenase [NAD(+)], cytoplasmic (GPD1, P21695); Phosphatidylglycerophosphatase and protein-tyrosine phosphatase 1 (PTPMT1, Q8WUK0); 1-acyl-sn-glycerol-3-phosphate acyltransferase epsilon (AGPAT5, Q9NUQ2)

Metabolites
CDP-DG(18:1(9Z)/22:5(4Z,7Z,10Z,13Z,16Z)); CDP-DG(22:5(4Z,7Z,10Z,13Z,16Z)/20:4(5Z,8Z,11Z,14Z)); CL(18:1(9Z)/22:5(4Z,7Z,10Z,13Z,16Z)/22:5(4Z,7Z,10Z,13Z,16Z)/20:4(5Z,8Z,11Z,14Z)); Coenzyme A; Cytidine monophosphate; Cytidine triphosphate; Dihydroxyacetone phosphate; Glycerol 3-phosphate; Hydrogen Ion; LPA(18:1(9Z)/0:0); NAD; NADH; Oleoyl-CoA; Osbondoyl-CoA; PA(18:1(9Z)/22:5(4Z,7Z,10Z,13Z,16Z)); PG(18:1(9Z)/22:5(4Z,7Z,10Z,13Z,16Z)); PGP(18:1(9Z)/22:5(4Z,7Z,10Z,13Z,16Z)); Phosphate; Pyrophosphate; Water

Description
Cardiolipin (CL) is an important component of the inner mitochondrial membrane where it constitutes about 20% of the total lipid composition. It is essential for the optimal function of numerous enzymes that are involved in mitochondrial energy metabolism. (Wikipedia) Cardiolipin biosynthesis occurs mainly in the mitochondria, but there also exists an alternative synthesis route for CDP-diacylglycerol that takes place in the endoplasmic reticulum. This second route may supplement this pathway. All membrane-localized enzymes are coloured dark green in the image. First, dihydroxyacetone phosphate (or glycerone phosphate) from glycolysis is used by the cytosolic enzyme glycerol-3-phosphate dehydrogenase [NAD(+)] to synthesize sn-glycerol 3-phosphate. Second, the mitochondrial outer membrane enzyme glycerol-3-phosphate acyltransferase esterifies an acyl-group to the sn-1 position of sn-glycerol 3-phosphate to form 1-acyl-sn-glycerol 3-phosphate (lysophosphatidic acid or LPA). Third, the enzyme 1-acyl-sn-glycerol-3-phosphate acyltransferase converts LPA into phosphatidic acid (PA or 1,2-diacyl-sn-glycerol 3-phosphate) by esterifying an acyl-group to the sn-2 position of the glycerol backbone. PA is then transferred to the inner mitochondrial membrane to continue cardiolipin synthesis. Fourth, magnesium-dependent phosphatidate cytidylyltransferase catalyzes the conversion of PA into CDP-diacylglycerol. Fifth, CDP-diacylglycerol--glycerol-3-phosphate 3-phosphatidyltransferase synthesizes phosphatidylglycerophosphate (PGP). Sixth, phosphatidylglycerophosphatase and protein-tyrosine phosphatase dephosphorylates PGP to form phosphatidylglycerol (PG). Last, cardiolipin synthase catalyzes the synthesis of cardiolipin by transferring a phosphatidyl group from a second CDP-diacylglycerol to PG. It requires a divalent metal cation cofactor.

References
PMID 16678169, PMID 21173190, PMID 22409430, PMID 18238778, PMID 16460752, PMID 24549054, PMID 7772607, PMID 14702039, PMID 17974005